AGORA2 Rikenellaceae nov ERR2221101: CoA synthesis
Organism: Rikenellaceae nov ERR2221101
9 reactions and 10 genes.

reaction | equation | compartment | EC | gene rule | PMID
acyl-carrier protein synthase | apoprotein + CoA -> acyl carrier protein + H+ + adenosine 3,5-bismonophosphate(4-) | cytosol | 2.7.8.7 | - | -
3-methyl-2-oxobutanoate hydroxymethyltransferase | 3-methyl-2-oxobutanoate + H2O + 5,10-Methylenetetrahydrofolate -> 2-Dehydropantoate + 5,6,7,8-Tetrahydrofolate | cytosol | 2.1.2.11 | ERR2221101.contigs.RAST.CDS.2305 or ERR2221101.contigs.RAST.CDS.2394 | -
pantothenate synthase | beta-alanine + ATP + (R)-Pantoate -> AMP + H+ + (R)-Pantothenate + Diphosphate | cytosol | 6.3.2.1 | ERR2221101.contigs.RAST.CDS.92 | -
Pantothenate Kinase | ATP + (R)-Pantothenate -> D-4-Phosphopantothenate + ADP + H+ | cytosol | 2.7.1.33 | ERR2221101.contigs.RAST.CDS.2815 or ERR2221101.contigs.RAST.CDS.1883 | -
Phosphopantothenate-Cysteine Ligase | D-4-Phosphopantothenate + ATP + L-cysteine -> N-((R)-4-Phosphopantothenoyl)-L-cysteine + AMP + H+ + Diphosphate | cytosol | 6.3.2.-, 6.3.2.5 | ERR2221101.contigs.RAST.CDS.992 or ERR2221101.contigs.RAST.CDS.991 | -
Phosphopantothenoylcysteine Decarboxylase | N-((R)-4-Phosphopantothenoyl)-L-cysteine + H+ -> CO2 + Pantetheine 4-phosphate | cytosol | 4.1.1.36 | (ERR2221101.contigs.RAST.CDS.991 or ERR2221101.contigs.RAST.CDS.992) and (ERR2221101.contigs.RAST.CDS.992 or ERR2221101.contigs.RAST.CDS.991) | -
Phosphopantetheine Adenylyltransferase (Ec 2.7.7.3) | ATP + H+ + Pantetheine 4-phosphate -> Dephospho-CoA + Diphosphate | cytosol | - | ERR2221101.contigs.RAST.CDS.2424 or ERR2221101.contigs.RAST.CDS.2275 | -
Dephospho Coenzyme A Kinase | ATP + Dephospho-CoA -> ADP + CoA + H+ | cytosol | 2.7.1.24 | ERR2221101.contigs.RAST.CDS.1842 | -
(R)-4-Phosphopantothenate:L-Cysteine Ligase Ec:6.3.2.5 | D-4-Phosphopantothenate + CTP + L-cysteine -> N-((R)-4-Phosphopantothenoyl)-L-cysteine + CMP + H+ + Diphosphate | cytosol | 6.3.2.5 | ERR2221101.contigs.RAST.CDS.992 or ERR2221101.contigs.RAST.CDS.991 | -